Bl_obeum_A2162 (cumbof/muODE): lipoate salvage II
Organism: an organism or community that the file does not name
3 reactions and 1 gene.

reaction | equation | compartment | EC | gene rule | PMID
ATP:lipoate adenylyltransferase | ATP + Lipoate -> PPi + Lipoyl-AMP | cytosol | 6.3.1.20 | NZ_DS483517_1_297 | -
rxn07585 | Lipoyl-AMP + Apoprotein -> 2 H+ + AMP + Protein N6-(lipoyl)lysine | cytosol | 6.3.1.20 | NZ_DS483517_1_297 | -
ATP:lipoate adenylyltransferase | ATP + (R)-Lipoic acid -> PPi + Lipoyl-AMP | cytosol | 6.3.1.20 | NZ_DS483517_1_297 | -